One subsystem of BiGGr 562_11345, a genome-scale metabolic model of Escherichia coli (genome 562.11345): 8 reactions and 12 genes.
The model file names no subsystems; reactions are grouped by the subsystem or pathway that their identifiers have in BiGG, VMH, KEGG or MetaCyc, so a group may be only a fragment of its pathway.

1. alanine racemase, EC 5.1.1.1
   L-alanine <=> D-alanine  (cytosol)
   Genes: ECHADIGB_03909 or ECHADIGB_00645
   Rhea 20249

2. L-alanine transaminase, EC 2.6.1.2
   2-oxoglutarate(2-) + L-alanine <=> L-glutamate(1-) + pyruvate  (cytosol)
   Genes: ECHADIGB_02530 or ECHADIGB_02444
   Rhea 19453

3. aspartate transaminase, EC 2.6.1.1
   2-oxoglutarate(2-) + L-aspartate(1-) <=> L-glutamate(1-) + oxaloacetate(2-)  (cytosol)
   Genes: ECHADIGB_04487 or ECHADIGB_00644
   Rhea 21824

4. L-asparaginase, EC 3.5.1.1, 3.5.1.38, 3.5.5.4
   L-asparagine + H2O => L-aspartate(1-) + ammonium  (periplasm)
   Genes: ECHADIGB_01842
   Rhea 21016

5. L-aspartase, EC 4.3.1.1
   L-aspartate(1-) => fumarate(2-) + ammonium  (cytosol)
   Genes: ECHADIGB_00554
   Rhea 16601

6. L-asparaginase, EC 3.5.1.1, 3.5.1.38, 3.5.5.4
   L-asparagine + H2O => L-aspartate(1-) + ammonium  (cytosol)
   Genes: ECHADIGB_03240 or ECHADIGB_04595
   Rhea 21016

7. asparagine synthetase, EC 6.3.1.1, 6.3.5.4
   L-aspartate(1-) + ATP(4-) + ammonium => adenosine 5'-monophosphate(2-) + L-asparagine + hydron + diphosphate(3-)  (cytosol)
   Genes: ECHADIGB_00980 or ECHADIGB_04801
   Rhea 11372

8. asparagine synthase (glutamine-hydrolysing), EC 6.3.5.4
   L-aspartate(1-) + ATP(4-) + L-glutamine + H2O => adenosine 5'-monophosphate(2-) + L-asparagine + L-glutamate(1-) + hydron + diphosphate(3-)  (cytosol)
   Genes: ECHADIGB_04801
   Rhea 12228

Subsystem: Alanine and Aspartate Metabolism